AGORA2 Salmonella enterica subsp enterica serovar Typhimurium str STm10: Fatty acid synthesis
Organism: Salmonella enterica subsp enterica serovar Typhimurium str STm10
131 reactions and 11 genes.

1. 2-methylpropionyl-ACPmalonyl-[acyl-carrier-protein] C-acyltransferase (decarboxylating) (3OAS2M3), EC 2.3.1.41
   2-methylpropionyl-ACP,isobutyryl-ACP + H+ + Malonyl-[acyl-carrier protein] → 4-methyl-3-oxo-pentanoyl-ACP + acyl carrier protein + CO2  (cytosol)
   Genes: B578_RS31115 and B578_RS31095
   MetaNetX MNXR47568

2. 4-methyl-3-oxo-pentanoyl-ACPNADP+ oxidoreductase (3OAR4M5), EC 1.1.1.100
   4-methyl-3-oxo-pentanoyl-ACP + H+ + NADPH ⇌ 4-methyl-3-hydroxy-pentanoyl-ACP + NADP+  (cytosol)
   Genes: B578_RS31105
   MetaNetX MNXR27684

3. 3-methylbutanoyl-ACPmalonyl-[acyl-carrier-protein] C-acyltransferase (decarboxylating) (3OAS3M4), EC 2.3.1.41
   3-methylbutanoyl-ACP,isovaleryl-ACP + H+ + Malonyl-[acyl-carrier protein] → 5-methyl-3-oxo-hexanoyl-ACP + acyl carrier protein + CO2  (cytosol)
   Genes: B578_RS31095 and B578_RS31115
   MetaNetX MNXR47561

4. 5-methyl-3-oxo-hexanoyl-ACPNADP+ oxidoreductase (3OAR5M6), EC 1.1.1.100
   5-methyl-3-oxo-hexanoyl-ACP + H+ + NADPH ⇌ 5-methyl-3-hydroxy-hexanoyl-ACP + NADP+  (cytosol)
   Genes: B578_RS31105
   MetaNetX MNXR27659

5. 5-methyl-3-hydroxy-hexanoyl-ACP hydro-lyase (3HAD5M6), EC 4.2.1.59
   5-methyl-3-hydroxy-hexanoyl-ACP → 5-methyl-trans-hex-2-enoyl-ACP + H2O  (cytosol)
   MetaNetX MNXR27660

6. 5-methyl-trans-hex-2-enoyl-ACPNAD+ oxidoreductase (A-specific) (EAR5M6x), EC 1.3.1.9
   5-methyl-trans-hex-2-enoyl-ACP + H+ + NADH → 5-methyl-hexanoyl-ACP + NAD+  (cytosol)
   Genes: B578_RS45950
   MetaNetX MNXR27713

7. 5-methyl-hexanoyl-ACPmalonyl-[acyl-carrier-protein] C-acyltransferase (decarboxylating) (3OAS5M6), EC 2.3.1.41
   5-methyl-hexanoyl-ACP + H+ + Malonyl-[acyl-carrier protein] → 7-methyl-3-oxo-octanoyl-ACP + acyl carrier protein + CO2  (cytosol)
   Genes: B578_RS31095 and B578_RS31115
   MetaNetX MNXR47562

8. 7-methyl-3-oxo-octanoyl-ACPNADP+ oxidoreductase (3OAR7M8), EC 1.1.1.100
   7-methyl-3-oxo-octanoyl-ACP + H+ + NADPH ⇌ 7-methyl-3-hydroxy-octanoyl-ACP + NADP+  (cytosol)
   Genes: B578_RS31105
   MetaNetX MNXR27663

9. 7-methyl-3-hydroxy-octanoyl-ACP hydro-lyase (3HAD7M8), EC 4.2.1.59
   7-methyl-3-hydroxy-octanoyl-ACP → 7-methyl-trans-oct-2-enoyl-ACP + H2O  (cytosol)
   MetaNetX MNXR27664

10. 7-methyl-trans-oct-2-enoyl-ACPNAD+ oxidoreductase (A-specific) (EAR7M8x), EC 1.3.1.9
   7-methyl-trans-oct-2-enoyl-ACP + H+ + NADH → 7-methyl-octanoyl-ACP + NAD+  (cytosol)
   Genes: B578_RS45950
   MetaNetX MNXR27714

11. 7-methyl-octanoyl-ACPmalonyl-[acyl-carrier-protein] C-acyltransferase (decarboxylating) (3OAS7M8), EC 2.3.1.41
   7-methyl-octanoyl-ACP + H+ + Malonyl-[acyl-carrier protein] → 9-methyl-3-oxo-decanoyl-ACP + acyl carrier protein + CO2  (cytosol)
   Genes: B578_RS31095 and B578_RS31115
   MetaNetX MNXR47563

12. 9-methyl-3-oxo-decanoyl-ACPNADP+ oxidoreductase (3OAR9M10), EC 1.1.1.100
   9-methyl-3-oxo-decanoyl-ACP + H+ + NADPH ⇌ 9-methyl-3-hydroxy-decanoyl-ACP + NADP+  (cytosol)
   Genes: B578_RS31105
   MetaNetX MNXR27667

13. 9-methyl-3-hydroxy-decanoyl-ACP hydro-lyase (3HAD9M10), EC 4.2.1.59
   9-methyl-3-hydroxy-decanoyl-ACP → 9-methyl-trans-dec-2-enoyl-ACP + H2O  (cytosol)
   MetaNetX MNXR27668

14. 9-methyl-trans-dec-2-enoyl-ACPNAD+ oxidoreductase (A-specific) (EAR9M10x), EC 1.3.1.9
   9-methyl-trans-dec-2-enoyl-ACP + H+ + NADH → 9-methyl-decanoyl-ACP + NAD+  (cytosol)
   Genes: B578_RS45950
   MetaNetX MNXR27715

15. 9-methyl-decanoyl-ACPmalonyl-[acyl-carrier-protein] C-acyltransferase (decarboxylating) (3OAS9M10), EC 2.3.1.41
   9-methyl-decanoyl-ACP + H+ + Malonyl-[acyl-carrier protein] → 11-methyl-3-oxo-dodecanoyl-ACP + acyl carrier protein + CO2  (cytosol)
   Genes: B578_RS31095 and B578_RS31115
   MetaNetX MNXR47564

16. 11-methyl-3-oxo-dodecanoyl-ACPNADP+ oxidoreductase (3OAR11M12), EC 1.1.1.100
   11-methyl-3-oxo-dodecanoyl-ACP + H+ + NADPH ⇌ 11-methyl-3-hydroxy-dodecanoyl-ACP + NADP+  (cytosol)
   Genes: B578_RS31105
   MetaNetX MNXR27671

17. 11-methyl-3-hydroxy-dodecanoyl-ACP hydro-lyase (3HAD11M12), EC 4.2.1.59
   11-methyl-3-hydroxy-dodecanoyl-ACP → 11-methyl-trans-dodec-2-enoyl-ACP + H2O  (cytosol)
   MetaNetX MNXR27672

18. 11-methyl-trans-dodec-2-enoyl-ACPNAD+ oxidoreductase (A-specific) (EAR11M12x), EC 1.3.1.9
   11-methyl-trans-dodec-2-enoyl-ACP + H+ + NADH → 11-methyl-dodecanoyl-ACP + NAD+  (cytosol)
   Genes: B578_RS45950
   MetaNetX MNXR27716

19. 11-methyl-dodecanoyl-ACPmalonyl-[acyl-carrier-protein] C-acyltransferase (decarboxylating) (3OAS11M12), EC 2.3.1.41
   11-methyl-dodecanoyl-ACP + H+ + Malonyl-[acyl-carrier protein] → 13-methyl-3-oxo-tetra-decanoyl-ACP + acyl carrier protein + CO2  (cytosol)
   Genes: B578_RS31095 and B578_RS31115
   MetaNetX MNXR47565

20. 13-methyl-3-oxo-tetra-decanoyl-ACPNADP+ oxidoreductase (3OAR13M14), EC 1.1.1.100
   13-methyl-3-oxo-tetra-decanoyl-ACP + H+ + NADPH ⇌ 13-methyl-3-hydroxy-tetra-decanoyl-ACP + NADP+  (cytosol)
   Genes: B578_RS31105
   MetaNetX MNXR27675

21. 13-methyl-3-hydroxy-tetra-decanoyl-ACP hydro-lyase (3HAD13M14), EC 4.2.1.59
   13-methyl-3-hydroxy-tetra-decanoyl-ACP → 13-methyl-trans-tetra-dec-2-enoyl-ACP + H2O  (cytosol)
   MetaNetX MNXR27676

22. 13-methyl-trans-tetra-dec-2-enoyl-ACPNAD+ oxidoreductase (A-specific) (EAR13M14x), EC 1.3.1.9
   13-methyl-trans-tetra-dec-2-enoyl-ACP + H+ + NADH → 13-methyl-tetra-decanoyl-ACP + NAD+  (cytosol)
   Genes: B578_RS45950
   MetaNetX MNXR27717

23. 13-methyl-tetra-decanoyl-ACPmalonyl-[acyl-carrier-protein] C-acyltransferase (decarboxylating) (3OAS13M14), EC 2.3.1.41
   13-methyl-tetra-decanoyl-ACP + H+ + Malonyl-[acyl-carrier protein] → 15-methyl-3-oxo-hexa-decanoyl-ACP + acyl carrier protein + CO2  (cytosol)
   Genes: B578_RS31115 and B578_RS31095
   MetaNetX MNXR47566

24. 15-methyl-3-oxo-hexa-decanoyl-ACPNADP+ oxidoreductase (3OAR15M16), EC 1.1.1.100
   15-methyl-3-oxo-hexa-decanoyl-ACP + H+ + NADPH ⇌ 15-methyl-3-hydroxy-hexa-decanoyl-ACP + NADP+  (cytosol)
   Genes: B578_RS31105
   MetaNetX MNXR27679

25. 15-methyl-3-hydroxy-hexa-decanoyl-ACP hydro-lyase (3HAD15M16), EC 4.2.1.59
   15-methyl-3-hydroxy-hexa-decanoyl-ACP → 15-methyl-trans-hexa-dec-2-enoyl-ACP + H2O  (cytosol)
   MetaNetX MNXR27680

26. 15-methyl-trans-hexa-dec-2-enoyl-ACPNAD+ oxidoreductase (A-specific) (EAR15M16x), EC 1.3.1.9
   15-methyl-trans-hexa-dec-2-enoyl-ACP + H+ + NADH → 15-methyl-hexa-decanoyl-ACP + NAD+  (cytosol)
   Genes: B578_RS45950
   MetaNetX MNXR27718

27. 4-methyl-3-oxo-hexanoyl-ACPmalonyl-[acyl-carrier-protein] C-acyltransferase (decarboxylating) (3OAS4M3O6), EC 2.3.1.41
   2-methylbutanoyl-ACP,2-methylbutyryl-ACP + H+ + Malonyl-[acyl-carrier protein] → 4-methyl-3-oxo-hexanoyl-ACP + acyl carrier protein + CO2  (cytosol)
   Genes: B578_RS31095 and B578_RS31115
   MetaNetX MNXR47554

28. 4-methyl-3-oxo-hexanoyl-ACPNADP+ oxidoreductase (3OAR4M6), EC 1.1.1.100
   4-methyl-3-oxo-hexanoyl-ACP + H+ + NADPH ⇌ 4-methyl-3-hydroxy-hexanoyl-ACP + NADP+  (cytosol)
   Genes: B578_RS31105
   MetaNetX MNXR27634

29. 4-methyl-3-hydroxy-hexanoyl-ACP hydro-lyase (3HAD4M6), EC 4.2.1.59
   4-methyl-3-hydroxy-hexanoyl-ACP → 4-methyl-trans-hex-2-enoyl-ACP + H2O  (cytosol)
   MetaNetX MNXR27635

30. 4-methyl-trans-hex-2-enoyl-ACPNAD+ oxidoreductase (A-specific) (EAR4M6x), EC 1.3.1.9
   4-methyl-trans-hex-2-enoyl-ACP + H+ + NADH → 4-methyl-hexanoyl-ACP + NAD+  (cytosol)
   Genes: B578_RS45950
   MetaNetX MNXR27707

31. 4-methyl-hexanoyl-ACPmalonyl-[acyl-carrier-protein] C-acyltransferase (decarboxylating) (3OAS4M6), EC 2.3.1.41
   4-methyl-hexanoyl-ACP + H+ + Malonyl-[acyl-carrier protein] → 6-methyl-3-oxo-octanoyl-ACP + acyl carrier protein + CO2  (cytosol)
   Genes: B578_RS31115 and B578_RS31095
   MetaNetX MNXR47555

32. 6-methyl-3-oxo-octanoyl-ACPNADP+ oxidoreductase (3OAR6M8), EC 1.1.1.100
   6-methyl-3-oxo-octanoyl-ACP + H+ + NADPH ⇌ 6-methyl-3-hydroxy-octanoyl-ACP + NADP+  (cytosol)
   Genes: B578_RS31105
   MetaNetX MNXR27638

33. 6-methyl-3-hydroxy-octanoyl-ACP hydro-lyase (3HAD6M8), EC 4.2.1.59
   6-methyl-3-hydroxy-octanoyl-ACP → 6-methyl-trans-oct-2-enoyl-ACP + H2O  (cytosol)
   MetaNetX MNXR27639

34. 6-methyl-trans-oct-2-enoyl-ACPNAD+ oxidoreductase (A-specific) (EAR6M8x), EC 1.3.1.9
   6-methyl-trans-oct-2-enoyl-ACP + H+ + NADH → 6-methyl-octanoyl-ACP + NAD+  (cytosol)
   Genes: B578_RS45950
   MetaNetX MNXR27708

35. 6-methyl-octanoyl-ACPmalonyl-[acyl-carrier-protein] C-acyltransferase (decarboxylating) (3OAS6M8), EC 2.3.1.41
   6-methyl-octanoyl-ACP + H+ + Malonyl-[acyl-carrier protein] → 8-methyl-3-oxo-decanoyl-ACP + acyl carrier protein + CO2  (cytosol)
   Genes: B578_RS31115 and B578_RS31095
   MetaNetX MNXR47556

36. 8-methyl-3-oxo-decanoyl-ACPNADP+ oxidoreductase (3OAR8M10), EC 1.1.1.100
   8-methyl-3-oxo-decanoyl-ACP + H+ + NADPH ⇌ 8-methyl-3-hydroxy-decanoyl-ACP + NADP+  (cytosol)
   Genes: B578_RS31105
   MetaNetX MNXR27642

37. 8-methyl-3-hydroxy-decanoyl-ACP hydro-lyase (3HAD8M10), EC 4.2.1.59
   8-methyl-3-hydroxy-decanoyl-ACP → 8-methyl-trans-dec-2-enoyl-ACP + H2O  (cytosol)
   MetaNetX MNXR27643

38. 8-methyl-trans-dec-2-enoyl-ACPNAD+ oxidoreductase (A-specific) (EAR8M10x), EC 1.3.1.9
   8-methyl-trans-dec-2-enoyl-ACP + H+ + NADH → 8-methyl-decanoyl-ACP + NAD+  (cytosol)
   Genes: B578_RS45950
   MetaNetX MNXR27709

39. 8-methyl-decanoyl-ACPmalonyl-[acyl-carrier-protein] C-acyltransferase (decarboxylating) (3OAS8M10), EC 2.3.1.41
   8-methyl-decanoyl-ACP + H+ + Malonyl-[acyl-carrier protein] → 10-methyl-3-oxo-dodecanoyl-ACP + acyl carrier protein + CO2  (cytosol)
   Genes: B578_RS31095 and B578_RS31115
   MetaNetX MNXR47557

40. 10-methyl-3-oxo-dodecanoyl-ACPNADP+ oxidoreductase (3OAR10M12), EC 1.1.1.100
   10-methyl-3-oxo-dodecanoyl-ACP + H+ + NADPH ⇌ 10-methyl-3-hydroxy-dodecanoyl-ACP + NADP+  (cytosol)
   Genes: B578_RS31105
   MetaNetX MNXR27646

41. 10-methyl-3-hydroxy-dodecanoyl-ACP hydro-lyase (3HAD10M12), EC 4.2.1.59
   10-methyl-3-hydroxy-dodecanoyl-ACP → 10-methyl-trans-dodec-2-enoyl-ACP + H2O  (cytosol)
   MetaNetX MNXR27647

42. 10-methyl-trans-dodec-2-enoyl-ACPNAD+ oxidoreductase (A-specific) (EAR10M12x), EC 1.3.1.9
   10-methyl-trans-dodec-2-enoyl-ACP + H+ + NADH → 10-methyl-dodecanoyl-ACP + NAD+  (cytosol)
   Genes: B578_RS45950
   MetaNetX MNXR27710

43. 10-methyl-dodecanoyl-ACPmalonyl-[acyl-carrier-protein] C-acyltransferase (decarboxylating) (3OAS10M12), EC 2.3.1.41
   10-methyl-dodecanoyl-ACP + H+ + Malonyl-[acyl-carrier protein] → 12-methyl-3-oxo-tetra-decanoyl-ACP + acyl carrier protein + CO2  (cytosol)
   Genes: B578_RS31095 and B578_RS31115
   MetaNetX MNXR47558

44. 12-methyl-3-oxo-tetra-decanoyl-ACPNADP+ oxidoreductase (3OAR12M14), EC 1.1.1.100
   12-methyl-3-oxo-tetra-decanoyl-ACP + H+ + NADPH ⇌ 12-methyl-3-hydroxy-tetra-decanoyl-ACP + NADP+  (cytosol)
   Genes: B578_RS31105
   MetaNetX MNXR27650

45. 12-methyl-3-hydroxy-tetra-decanoyl-ACP hydro-lyase (3HAD12M14), EC 4.2.1.59
   12-methyl-3-hydroxy-tetra-decanoyl-ACP → 12-methyl-trans-tetra-dec-2-enoyl-ACP + H2O  (cytosol)
   MetaNetX MNXR27651

46. 12-methyl-trans-tetra-dec-2-enoyl-ACPNAD+ oxidoreductase (A-specific) (EAR12M14x), EC 1.3.1.9
   12-methyl-trans-tetra-dec-2-enoyl-ACP + H+ + NADH → 12-methyl-tetra-decanoyl-ACP + NAD+  (cytosol)
   Genes: B578_RS45950
   MetaNetX MNXR27711

47. 12-methyl-tetra-decanoyl-ACPmalonyl-[acyl-carrier-protein] C-acyltransferase (decarboxylating) (3OAS12M14), EC 2.3.1.41
   12-methyl-tetra-decanoyl-ACP + H+ + Malonyl-[acyl-carrier protein] → 14-methyl-3-oxo-hexa-decanoyl-ACP + acyl carrier protein + CO2  (cytosol)
   Genes: B578_RS31095 and B578_RS31115
   MetaNetX MNXR47559

48. 14-methyl-3-oxo-hexa-decanoyl-ACPNADP+ oxidoreductase (3OAR14M16), EC 1.1.1.100
   14-methyl-3-oxo-hexa-decanoyl-ACP + H+ + NADPH ⇌ 14-methyl-3-hydroxy-hexa-decanoyl-ACP + NADP+  (cytosol)
   Genes: B578_RS31105
   MetaNetX MNXR27654

49. 14-methyl-3-hydroxy-hexa-decanoyl-ACP hydro-lyase (3HAD14M16), EC 4.2.1.59
   14-methyl-3-hydroxy-hexa-decanoyl-ACP → 14-methyl-trans-hexa-dec-2-enoyl-ACP + H2O  (cytosol)
   MetaNetX MNXR27655

50. 14-methyl-trans-hexa-dec-2-enoyl-ACPNAD+ oxidoreductase (A-specific) (EAR14M16x), EC 1.3.1.9
   14-methyl-trans-hexa-dec-2-enoyl-ACP + H+ + NADH → 14-methyl-hexa-decanoyl-ACP + NAD+  (cytosol)
   Genes: B578_RS45950
   MetaNetX MNXR27712

51. 10-methyl-trans-undec-2-enoyl-ACPNAD+ oxidoreductase (A-specific) (EAR10M11x), EC 1.3.1.9
   10-methyl-trans-undec-2-enoyl-ACP + H+ + NADH → 10-methyl-undecanoyl-ACP + NAD+  (cytosol)
   Genes: B578_RS45950
   MetaNetX MNXR27722

52. 10-methyl-undecanoyl-ACPmalonyl-[acyl-carrier-protein] C-acyltransferase (decarboxylating) (3OAS10M11), EC 2.3.1.41
   10-methyl-undecanoyl-ACP + H+ + Malonyl-[acyl-carrier protein] → 12-methyl-3-oxo-tridecanoyl-ACP + acyl carrier protein + CO2  (cytosol)
   Genes: B578_RS31095 and B578_RS31115
   MetaNetX MNXR47572

53. 12-methyl-3-oxo-tridecanoyl-ACPNADP+ oxidoreductase (3OAR12M13), EC 1.1.1.100
   12-methyl-3-oxo-tridecanoyl-ACP + H+ + NADPH ⇌ 12-methyl-3-hydroxy-tridecanoyl-ACP + NADP+  (cytosol)
   Genes: B578_RS31105
   MetaNetX MNXR27700

54. 12-methyl-trans-tridec-2-enoyl-ACPNAD+ oxidoreductase (A-specific) (EAR12M13x), EC 1.3.1.9
   12-methyl-trans-tridec-2-enoyl-ACP + H+ + NADH → 12-methyl-tridecanoyl-ACP + NAD+  (cytosol)
   Genes: B578_RS45950
   MetaNetX MNXR27723

55. 12-methyl-tridecanoyl-ACPmalonyl-[acyl-carrier-protein] C-acyltransferase (decarboxylating) (3OAS12M13), EC 2.3.1.41
   12-methyl-tridecanoyl-ACP + H+ + Malonyl-[acyl-carrier protein] → 14-methyl-3-oxo-pentadecanoyl-ACP + acyl carrier protein + CO2  (cytosol)
   Genes: B578_RS31095 and B578_RS31115
   MetaNetX MNXR47573

56. 14-methyl-3-oxo-pentadecanoyl-ACPNADP+ oxidoreductase (3OAR14M15), EC 1.1.1.100
   14-methyl-3-oxo-pentadecanoyl-ACP + H+ + NADPH ⇌ 14-methyl-3-hydroxy-pentadecanoyl-ACP + NADP+  (cytosol)
   Genes: B578_RS31105
   MetaNetX MNXR27704

57. 14-methyl-trans-pentadec-2-enoyl-ACPNAD+ oxidoreductase (A-specific) (EAR14M15x), EC 1.3.1.9
   14-methyl-trans-pentadec-2-enoyl-ACP + H+ + NADH → 14-methyl-pentadecanoyl-ACP + NAD+  (cytosol)
   Genes: B578_RS45950
   MetaNetX MNXR27724

58. 4-methyl-trans-pent-2-enoyl-ACPNAD+ oxidoreductase (A-specific) (EAR4M5x), EC 1.3.1.9
   4-methyl-trans-pent-2-enoyl-ACP + H+ + NADH → 4-methyl-pentanoyl-ACP + NAD+  (cytosol)
   Genes: B578_RS45950
   MetaNetX MNXR27719

59. 4-methyl-pentanoyl-ACPmalonyl-[acyl-carrier-protein] C-acyltransferase (decarboxylating) (3OAS4M5), EC 2.3.1.41
   4-methyl-pentanoyl-ACP + H+ + Malonyl-[acyl-carrier protein] → 6-methyl-3-oxo-heptanoyl-ACP + acyl carrier protein + CO2  (cytosol)
   Genes: B578_RS31115 and B578_RS31095
   MetaNetX MNXR47569

60. 6-methyl-3-oxo-heptanoyl-ACPNADP+ oxidoreductase (3OAR6M7), EC 1.1.1.100
   6-methyl-3-oxo-heptanoyl-ACP + H+ + NADPH ⇌ 6-methyl-3-hydroxy-heptanoyl-ACP + NADP+  (cytosol)
   Genes: B578_RS31105
   MetaNetX MNXR27688

61. 6-methyl-trans-hept-2-enoyl-ACPNAD+ oxidoreductase (A-specific) (EAR6M7x), EC 1.3.1.9
   6-methyl-trans-hept-2-enoyl-ACP + H+ + NADH → 6-methyl-heptanoyl-ACP + NAD+  (cytosol)
   Genes: B578_RS45950
   MetaNetX MNXR27720

62. 6-methyl-heptanoyl-ACPmalonyl-[acyl-carrier-protein] C-acyltransferase (decarboxylating) (3OAS6M7), EC 2.3.1.41
   6-methyl-heptanoyl-ACP + H+ + Malonyl-[acyl-carrier protein] → 8-methyl-3-oxo-nonanoyl-ACP + acyl carrier protein + CO2  (cytosol)
   Genes: B578_RS31095 and B578_RS31115
   MetaNetX MNXR47570

63. 8-methyl-3-oxo-nonanoyl-ACPNADP+ oxidoreductase (3OAR8M9), EC 1.1.1.100
   8-methyl-3-oxo-nonanoyl-ACP + H+ + NADPH ⇌ 8-methyl-3-hydroxy-nonanoyl-ACP + NADP+  (cytosol)
   Genes: B578_RS31105
   MetaNetX MNXR27692

64. 8-methyl-trans-non-2-enoyl-ACPNAD+ oxidoreductase (A-specific) (EAR8M9x), EC 1.3.1.9
   8-methyl-trans-non-2-enoyl-ACP + H+ + NADH → 8-methyl-nonanoyl-ACP + NAD+  (cytosol)
   Genes: B578_RS45950
   MetaNetX MNXR27721

65. 8-methyl-nonanoyl-ACPmalonyl-[acyl-carrier-protein] C-acyltransferase (decarboxylating) (3OAS8M9), EC 2.3.1.41
   8-methyl-nonanoyl-ACP + H+ + Malonyl-[acyl-carrier protein] → 10-methyl-3-oxo-undecanoyl-ACP + acyl carrier protein + CO2  (cytosol)
   Genes: B578_RS31115 and B578_RS31095
   MetaNetX MNXR47571

66. 10-methyl-3-oxo-undecanoyl-ACPNADP+ oxidoreductase (3OAR10M11), EC 1.1.1.100
   10-methyl-3-oxo-undecanoyl-ACP + H+ + NADPH ⇌ 10-methyl-3-hydroxy-undecanoyl-ACP + NADP+  (cytosol)
   Genes: B578_RS31105
   MetaNetX MNXR27696

67. 3-hydroxyacyl-CoA dehydratase (3-hydroxyisobutyryl-CoA) (ECOAH12), EC 4.2.1.17
   2-Methylprop-2-enoyl-CoA + H2O → (S)-3-Hydroxyisobutyryl-CoA  (cytosol)
   Genes: B578_RS50480 or B578_RS41650
   MetaNetX MNXR32870

68. 2-Methylprop-2-enoyl-CoA (2-Methylbut-2-enoyl-CoA) (ECOAH9), EC 4.2.1.17
   2-methylcrotonoyl-CoA(4-) + H2O ⇌ (2S,3S)-3-hydroxy-2-methylbutanoyl-CoA(4-)  (cytosol)
   Genes: B578_RS41650 or B578_RS50480
   MetaNetX MNXR1873

69. 3-hydroxyacyl-CoA dehydrogenase (2-Methylacetoacetyl-CoA) (HACD9), EC 1.1.1.35
   (2S,3S)-3-hydroxy-2-methylbutanoyl-CoA(4-) + NAD+ ⇌ 2-methylacetoacetyl-CoA(4-) + H+ + NADH  (cytosol)
   Genes: ((B578_RS41650 or B578_RS50480) and unknown gene) or (B578_RS50480 or B578_RS41650)
   MetaNetX MNXR2909

70. Fatty-Acid- Coenzyme A Ligase (Tetradecanoate) (FACOAL140i), EC 6.2.1.3
   ATP + CoA + tetradecanoate (n-C14:0) → AMP + Diphosphate + Tetradecanoyl-CoA (n-C14:0CoA)  (cytosol)
   Genes: B578_RS32895 or WP_000758418.1

71. C160 Fatty Acid Activation (FACOAL160i), EC 6.2.1.3
   ATP + CoA + Hexadecanoate (n-C16:0) → AMP + Palmitoyl-CoA (n-C16:0CoA) + Diphosphate  (cytosol)
   Genes: B578_RS32895 or WP_000758418.1

72. Fatty-Acid- Coenzyme A Ligase (Hexadecenoate) (FACOAL161)
   ATP + CoA + Hexadecenoate (n-C16:1) ⇌ AMP + Hexadecenoyl-CoA (n-C16:1CoA) + Diphosphate  (cytosol)
   Genes: WP_000758418.1 or B578_RS32895
   MetaNetX MNXR99156

73. C180 Fatty Acid Activation (FACOAL180i), EC 6.2.1.3
   ATP + CoA + octadecanoate (n-C18:0) → AMP + Diphosphate + Stearoyl-CoA (n-C18:0CoA)  (cytosol)
   Genes: B578_RS32895 or WP_000758418.1

74. C181 Fatty Acid Activation (FACOAL181i), EC 6.2.1.3
   ATP + CoA + octadecenoate (n-C18:1) → AMP + Octadecenoyl-CoA (n-C18:1CoA) + Diphosphate  (cytosol)
   Genes: B578_RS32895 or WP_000758418.1

75. fatty-acid--CoA ligase (ANTEISO15) (FACOALAI15), EC 6.2.1.3
   ATP + CoA + Fatty acid (Anteiso-C15:0) ⇌ fa4coa,Anteiso-C15:0 CoA Anteisopentadecanoyl-CoA + AMP + Diphosphate  (cytosol)
   Genes: WP_000758418.1 or B578_RS32895
   MetaNetX MNXR27602

76. fatty-acid--CoA ligase (ANTEISO17) (FACOALAI17), EC 6.2.1.3
   ATP + CoA + Fatty acid (Anteiso-C17:0) ⇌ fa12coa,Anteiso-C17:0 CoA Anteisoheptadecanoyl-CoA + AMP + Diphosphate  (cytosol)
   Genes: B578_RS32895 or WP_000758418.1
   MetaNetX MNXR27605

77. fatty-acid--CoA ligase (ISO14) (FACOALI14), EC 6.2.1.3
   ATP + CoA + Fatty acid (Iso-C14:0) ⇌ AMP + fa1coa,Iso-C14:0 CoA Isotetradecanoyl-CoA + Diphosphate  (cytosol)
   Genes: WP_000758418.1 or B578_RS32895
   MetaNetX MNXR27601

78. fatty-acid--CoA ligase (ISO15) (FACOALI15), EC 6.2.1.3
   ATP + CoA + Fatty acid (Iso-C15:0) ⇌ AMP + fa3coa,Iso-C15:0 CoA Isopentadecanoyl-CoA + Diphosphate  (cytosol)
   Genes: WP_000758418.1 or B578_RS32895
   MetaNetX MNXR27603

79. fatty-acid--CoA ligase (ISO16) (FACOALI16), EC 6.2.1.3
   ATP + CoA + Fatty acid (iso-C16:0) ⇌ AMP + fa6coa,Iso-C16:0 CoA Isohexadecanoyl-CoA + Diphosphate  (cytosol)
   Genes: WP_000758418.1 or B578_RS32895
   MetaNetX MNXR27604

80. fatty-acid--CoA ligase (ISO17) (FACOALI17), EC 6.2.1.3
   ATP + CoA + Fatty acid (Iso-C17:0) ⇌ AMP + fa11coa, Iso-C17:0 CoA Isoheptadecanoyl-CoA + Diphosphate  (cytosol)
   Genes: B578_RS32895 or WP_000758418.1
   MetaNetX MNXR27606

81. 3-hydroxyacyl-CoA dehydrogenase (acetoacetyl-CoA) (HACD1), EC 1.1.1.35
   Acetoacetyl-CoA + H+ + NADH ⇌ (S)-3-hydroxybutanoyl-CoA(4-) + NAD+  (cytosol)
   Genes: ((B578_RS41650 or B578_RS50480) and unknown gene) or (B578_RS41650 or B578_RS50480)
   MetaNetX MNXR2899

82. 3-hydroxyacyl-CoA dehydratase (3-hydroxybutanoyl-CoA) (ECOAH1), EC 4.2.1.17
   (S)-3-hydroxybutanoyl-CoA(4-) ⇌ crotonoyl-CoA(4-) + H2O  (cytosol)
   Genes: B578_RS41650 or B578_RS50480
   MetaNetX MNXR1863

83. 3-hydroxyacyl-CoA dehydrogenase (3-oxohexanoyl-CoA) (HACD2), EC 1.1.1.35
   3-Oxohexanoyl-CoA + H+ + NADH ⇌ (S)-3-Hydroxyhexanoyl-CoA + NAD+  (cytosol)
   Genes: ((B578_RS50480 or B578_RS41650) and unknown gene) or (B578_RS50480 or B578_RS41650)
   MetaNetX MNXR2901

84. 3-hydroxyacyl-CoA dehydrogenase (3-oxooctanoyl-CoA) (HACD3), EC 1.1.1.35
   3-Oxooctanoyl-CoA + H+ + NADH ⇌ (S)-3-Hydroxyoctanoyl-CoA + NAD+  (cytosol)
   Genes: ((B578_RS41650 or B578_RS50480) and unknown gene) or (B578_RS50480 or B578_RS41650)
   MetaNetX MNXR2902

85. 3-hydroxyacyl-CoA dehydratase (3-hydroxyoctanoyl-CoA) (ECOAH3), EC 4.2.1.17
   (S)-3-Hydroxyoctanoyl-CoA ⇌ H2O + trans-Oct-2-enoyl-CoA  (cytosol)
   Genes: B578_RS50480 or B578_RS41650
   MetaNetX MNXR1867

86. 3-hydroxyacyl-CoA dehydrogenase (3-oxodecanoyl-CoA) (HACD4), EC 1.1.1.35
   3-Oxodecanoyl-CoA + H+ + NADH ⇌ (S)-3-Hydroxydecanoyl-CoA + NAD+  (cytosol)
   Genes: ((B578_RS41650 or B578_RS50480) and unknown gene) or (B578_RS41650 or B578_RS50480)
   MetaNetX MNXR2903

87. 3-hydroxyacyl-CoA dehydratase (3-hydroxydecanoyl-CoA) (ECOAH4), EC 4.2.1.17
   (S)-3-Hydroxydecanoyl-CoA ⇌ trans-Dec-2-enoyl-CoA + H2O  (cytosol)
   Genes: B578_RS50480 or B578_RS41650
   MetaNetX MNXR1868

88. 3-hydroxyacyl-CoA dehydrogenase (3-oxododecanoyl-CoA) (HACD5), EC 1.1.1.35
   3-Oxododecanoyl-CoA + H+ + NADH ⇌ (S)-3-Hydroxydodecanoyl-CoA + NAD+  (cytosol)
   Genes: (unknown gene and (B578_RS41650 or B578_RS50480)) or (B578_RS41650 or B578_RS50480)
   MetaNetX MNXR2904

89. 3-hydroxyacyl-CoA dehydratase (3-hydroxydodecanoyl-CoA) (ECOAH5), EC 4.2.1.17
   (S)-3-Hydroxydodecanoyl-CoA ⇌ trans-Dodec-2-enoyl-CoA + H2O  (cytosol)
   Genes: B578_RS41650 or B578_RS50480
   MetaNetX MNXR1869

90. 3-hydroxyacyl-CoA dehydrogenase (3-oxotetradecanoyl-CoA) (HACD6), EC 1.1.1.35
   3-Oxotetradecanoyl-CoA + H+ + NADH ⇌ (S)-3-Hydroxytetradecanoyl-CoA + NAD+  (cytosol)
   Genes: (unknown gene and (B578_RS41650 or B578_RS50480)) or (B578_RS41650 or B578_RS50480)
   MetaNetX MNXR2905

91. 3-hydroxyacyl-CoA dehydratase (3-hydroxytetradecanoyl-CoA) (ECOAH6), EC 4.2.1.17
   (S)-3-Hydroxytetradecanoyl-CoA ⇌ H2O + trans-Tetradec-2-enoyl-CoA  (cytosol)
   Genes: B578_RS50480 or B578_RS41650
   MetaNetX MNXR1870

92. 3-hydroxyacyl-CoA dehydrogenase (3-oxohexadecanoyl-CoA) (HACD7), EC 1.1.1.35
   3-oxopalmitoyl-CoA(4-) + H+ + NADH ⇌ (S)-3-Hydroxyhexadecanoyl-CoA + NAD+  (cytosol)
   Genes: ((B578_RS41650 or B578_RS50480) and unknown gene) or (B578_RS41650 or B578_RS50480)
   MetaNetX MNXR2906

93. 3-hydroxyacyl-CoA dehydratase (3-hydroxyhexadecanoyl-CoA) (ECOAH7), EC 4.2.1.17
   (S)-3-Hydroxyhexadecanoyl-CoA ⇌ H2O + trans-Hexadec-2-enoyl-CoA  (cytosol)
   Genes: B578_RS41650 or B578_RS50480
   MetaNetX MNXR1871

94. 3-hydroxyadipyl-CoA dehydrogenase (NADH) (HADPCOADH3), EC 1.1.1.35
   (3S)-3-Hydroxyadipyl-CoA + NAD+ → H+ + NADH + 3-Oxoadipyl-CoA  (cytosol)
   Genes: ((B578_RS41650 or B578_RS50480) and unknown gene) or (B578_RS50480 or B578_RS41650)
   MetaNetX MNXR60328

95. beta-ketoacyl-ACP synthase (KAS14), EC 2.3.1.41
   Acetyl-ACP + H+ + Malonyl-[acyl-carrier protein] → acyl carrier protein + Acetoacetyl-ACP + CO2  (cytosol)
   Genes: (B578_RS31115 and B578_RS31095) or B578_RS50430
   MetaNetX MNXR83172

96. 3-oxoacyl-[acyl-carrier-protein] reductase (n-C4:0) (3OAR40), EC 1.1.1.100
   Acetoacetyl-ACP + H+ + NADPH ⇌ (3R)-3-Hydroxyacyl-[acyl-carrier protein] + NADP+  (cytosol)
   Genes: B578_RS31105
   MetaNetX MNXR74285

97. 3-hydroxyacyl-[acyl-carrier-protein] dehydratase (n-C4:0) (3HAD40), EC 4.2.1.59
   (3R)-3-Hydroxyacyl-[acyl-carrier protein] → But-2-enoyl-[acyl-carrier protein] + H2O  (cytosol)
   MetaNetX MNXR71008

98. enoyl-[acyl-carrier-protein] reductase (NADH) (n-C4:0) (EAR40x), EC 1.3.1.9
   But-2-enoyl-[acyl-carrier protein] + H+ + NADH → Butyryl-ACP (n-C4:0ACP) + NAD+  (cytosol)
   Genes: B578_RS45950

99. 3-oxoacyl-[acyl-carrier-protein] synthase (n-C6:0) (3OAS60), EC 2.3.1.41
   Butyryl-ACP (n-C4:0ACP) + H+ + Malonyl-[acyl-carrier protein] → 3-Oxohexanoyl-[acyl-carrier protein] + acyl carrier protein + CO2  (cytosol)
   Genes: (B578_RS31095 and B578_RS31115) or B578_RS50430
   MetaNetX MNXR81385

100. 3-oxoacyl-[acyl-carrier-protein] reductase (n-C6:0) (3OAR60), EC 1.1.1.100
   3-Oxohexanoyl-[acyl-carrier protein] + H+ + NADPH ⇌ (R)-3-Hydroxyhexanoyl-[acyl-carrier protein] + NADP+  (cytosol)
   Genes: B578_RS31105
   MetaNetX MNXR68190

101. 3-hydroxyacyl-[acyl-carrier-protein] dehydratase (n-C6:0) (3HAD60), EC 4.2.1.59
   (R)-3-Hydroxyhexanoyl-[acyl-carrier protein] → H2O + trans-Hex-2-enoyl-[acyl-carrier protein]  (cytosol)
   MetaNetX MNXR68177

102. enoyl-[acyl-carrier-protein] reductase (NADH) (n-C6:0) (EAR60x), EC 1.3.1.9
   H+ + NADH + trans-Hex-2-enoyl-[acyl-carrier protein] → Hexanoyl-ACP (n-C6:0ACP) + NAD+  (cytosol)
   Genes: B578_RS45950
   MetaNetX MNXR68780

103. 3-oxoacyl-[acyl-carrier-protein] synthase (n-C8:0) (3OAS80), EC 2.3.1.41
   H+ + Hexanoyl-ACP (n-C6:0ACP) + Malonyl-[acyl-carrier protein] → 3-Oxooctanoyl-[acyl-carrier protein] + acyl carrier protein + CO2  (cytosol)
   Genes: (B578_RS31095 and B578_RS31115) or B578_RS50430
   MetaNetX MNXR81386

104. 3-oxoacyl-[acyl-carrier-protein] reductase (n-C8:0) (3OAR80), EC 1.1.1.100
   3-Oxooctanoyl-[acyl-carrier protein] + H+ + NADPH ⇌ (R)-3-Hydroxyoctanoyl-[acyl-carrier protein] + NADP+  (cytosol)
   Genes: B578_RS31105
   MetaNetX MNXR68191

105. 3-hydroxyacyl-[acyl-carrier-protein] dehydratase (n-C8:0) (3HAD80), EC 4.2.1.59
   (R)-3-Hydroxyoctanoyl-[acyl-carrier protein] → H2O + trans-Oct-2-enoyl-[acyl-carrier protein]  (cytosol)
   MetaNetX MNXR68178

106. enoyl-[acyl-carrier-protein] reductase (NADH) (n-C8:0) (EAR80x), EC 1.3.1.9
   H+ + NADH + trans-Oct-2-enoyl-[acyl-carrier protein] → NAD+ + Octanoyl-ACP (n-C8:0ACP)  (cytosol)
   Genes: B578_RS45950
   MetaNetX MNXR68782

107. 3-oxoacyl-[acyl-carrier-protein] synthase (n-C10:0) (3OAS100), EC 2.3.1.41
   H+ + Malonyl-[acyl-carrier protein] + Octanoyl-ACP (n-C8:0ACP) → 3-Oxodecanoyl-[acyl-carrier protein] + acyl carrier protein + CO2  (cytosol)
   Genes: (B578_RS31095 and B578_RS31115) or B578_RS50430
   MetaNetX MNXR81380

108. 3-oxoacyl-[acyl-carrier-protein] reductase (n-C10:0) (3OAR100), EC 1.1.1.100
   3-Oxodecanoyl-[acyl-carrier protein] + H+ + NADPH ⇌ (R)-3-Hydroxydecanoyl-[acyl-carrier protein] + NADP+  (cytosol)
   Genes: B578_RS31105
   MetaNetX MNXR68183

109. 3-hydroxyacyl-[acyl-carrier-protein] dehydratase (n-C10:0) (3HAD100), EC 4.2.1.59
   (R)-3-Hydroxydecanoyl-[acyl-carrier protein] → H2O + trans-Dec-2-enoyl-[acyl-carrier protein]  (cytosol)
   MetaNetX MNXR68167

110. enoyl-[acyl-carrier-protein] reductase (NADH) (n-C10:0) (EAR100x), EC 1.3.1.9
   H+ + NADH + trans-Dec-2-enoyl-[acyl-carrier protein] → Decanoyl-ACP (n-C10:0ACP) + NAD+  (cytosol)
   Genes: B578_RS45950
   MetaNetX MNXR68768

111. 3-oxoacyl-[acyl-carrier-protein] synthase (n-C12:0) (3OAS120), EC 2.3.1.41
   Decanoyl-ACP (n-C10:0ACP) + H+ + Malonyl-[acyl-carrier protein] → 3-Oxododecanoyl-[acyl-carrier protein] + acyl carrier protein + CO2  (cytosol)
   Genes: (B578_RS31115 and B578_RS31095) or B578_RS50430
   MetaNetX MNXR81381

112. 3-oxoacyl-[acyl-carrier-protein] reductase (n-C12:0) (3OAR120), EC 1.1.1.100
   3-Oxododecanoyl-[acyl-carrier protein] + H+ + NADPH ⇌ (R)-3-Hydroxydodecanoyl-[acyl-carrier protein] + NADP+  (cytosol)
   Genes: B578_RS31105
   MetaNetX MNXR68184

113. 3-hydroxyacyl-[acyl-carrier-protein] dehydratase (n-C12:0) (3HAD120), EC 4.2.1.59
   (R)-3-Hydroxydodecanoyl-[acyl-carrier protein] → H2O + trans-Dodec-2-enoyl-[acyl-carrier protein]  (cytosol)
   MetaNetX MNXR68168

114. enoyl-[acyl-carrier-protein] reductase (NADH) (n-C12:0) (EAR120x), EC 1.3.1.9
   H+ + NADH + trans-Dodec-2-enoyl-[acyl-carrier protein] → Dodecanoyl-ACP (n-C12:0ACP) + NAD+  (cytosol)
   Genes: B578_RS45950
   MetaNetX MNXR68770

115. 3-oxoacyl-[acyl-carrier-protein] synthase (n-C14:0) (3OAS140), EC 2.3.1.41
   Dodecanoyl-ACP (n-C12:0ACP) + H+ + Malonyl-[acyl-carrier protein] → 3-Oxotetradecanoyl-[acyl-carrier protein] + acyl carrier protein + CO2  (cytosol)
   Genes: (B578_RS31095 and B578_RS31115) or B578_RS50430
   MetaNetX MNXR81382

116. 3-oxoacyl-[acyl-carrier-protein] reductase (n-C14:0) (3OAR140), EC 1.1.1.100
   3-Oxotetradecanoyl-[acyl-carrier protein] + H+ + NADPH ⇌ (R)-3-Hydroxytetradecanoyl-[acyl-carrier protein] + NADP+  (cytosol)
   Genes: B578_RS31105
   MetaNetX MNXR68185

117. 3-hydroxyacyl-[acyl-carrier-protein] dehydratase (n-C14:0) (3HAD140), EC 4.2.1.59
   (R)-3-Hydroxytetradecanoyl-[acyl-carrier protein] → H2O + trans-Tetradec-2-enoyl-[acyl-carrier protein]  (cytosol)
   MetaNetX MNXR68170

118. enoyl-[acyl-carrier-protein] reductase (NADH) (n-C14:0) (EAR140x), EC 1.3.1.9
   H+ + NADH + trans-Tetradec-2-enoyl-[acyl-carrier protein] → Myristoyl-ACP (n-C14:0ACP) + NAD+  (cytosol)
   Genes: B578_RS45950
   MetaNetX MNXR68773

119. 3-oxoacyl-[acyl-carrier-protein] synthase (n-C16:0) (3OAS160), EC 2.3.1.41
   H+ + Malonyl-[acyl-carrier protein] + Myristoyl-ACP (n-C14:0ACP) → 3-Oxohexadecanoyl-[acyl-carrier protein] + acyl carrier protein + CO2  (cytosol)
   Genes: (B578_RS31115 and B578_RS31095) or B578_RS50430
   MetaNetX MNXR81383

120. 3-oxoacyl-[acyl-carrier-protein] reductase (n-C16:0) (3OAR160), EC 1.1.1.100
   3-Oxohexadecanoyl-[acyl-carrier protein] + H+ + NADPH ⇌ R-3-hydroxypalmitoyl-[acyl-carrier protein] + NADP+  (cytosol)
   Genes: B578_RS31105
   MetaNetX MNXR68186

121. 3-hydroxyacyl-[acyl-carrier-protein] dehydratase (n-C16:0) (3HAD160), EC 4.2.1.59
   R-3-hydroxypalmitoyl-[acyl-carrier protein] → H2O + trans-Hexadec-2-enoyl-[acyl-carrier protein]  (cytosol)
   MetaNetX MNXR68172

122. enoyl-[acyl-carrier-protein] reductase (NADH) (n-C16:0) (EAR160x), EC 1.3.1.9
   H+ + NADH + trans-Hexadec-2-enoyl-[acyl-carrier protein] → NAD+ + Palmitoyl-ACP (n-C16:0ACP)  (cytosol)
   Genes: B578_RS45950
   MetaNetX MNXR74372

123. 3-oxoacyl-[acyl-carrier-protein] synthase (n-C18:0) (3OAS180), EC 2.3.1.41
   H+ + Malonyl-[acyl-carrier protein] + Palmitoyl-ACP (n-C16:0ACP) → 3-Oxooctadecanoyl-[acyl-carrier protein] + acyl carrier protein + CO2  (cytosol)
   Genes: B578_RS31115 and B578_RS31095
   MetaNetX MNXR79893

124. 3-oxoacyl-[acyl-carrier-protein] reductase (n-C18:0) (3OAR180), EC 1.1.1.100
   3-Oxooctadecanoyl-[acyl-carrier protein] + H+ + NADPH ⇌ (R)-3-Hydroxyoctadecanoyl-[acyl-carrier protein] + NADP+  (cytosol)
   Genes: B578_RS31105
   MetaNetX MNXR27735

125. 3-hydroxyacyl-[acyl-carrier-protein] dehydratase (n-C18:0) (3HAD180), EC 4.2.1.59
   (R)-3-Hydroxyoctadecanoyl-[acyl-carrier protein] → H2O + trans-octadec-2-enoyl-[acyl-carrier protein]  (cytosol)
   MetaNetX MNXR27736

126. enoyl-[acyl-carrier-protein] reductase (NADH) (n-C18:0) (EAR180x), EC 1.3.1.9
   H+ + NADH + trans-octadec-2-enoyl-[acyl-carrier protein] → NAD+ + Octadecanoyl-ACP (n-C18:0ACP)  (cytosol)
   Genes: B578_RS45950
   MetaNetX MNXR27738

127. Palmitoyl Coenzyme A Hydrolase (RE0578C)
   docosanoylcoa + H2O ⇌ CoA + Behenic acid + H+  (cytosol)
   Genes: WP_000425488.1 or B578_RS0226665
   MetaNetX MNXR103463

128. Palmitoyl Coenzyme A Hydrolase (RE0579C), EC 3.1.2.2
   H2O + tetracosanoyl-CoA (n-C24:0CoA) ⇌ CoA + H+ + lignocerate  (cytosol)
   Genes: WP_000425488.1 or B578_RS0226665

129. RE3237 (RE3237C)
   H2O + nervonyl coenzyme A ⇌ CoA + H+ + nervonate  (cytosol)
   Genes: WP_000425488.1 or B578_RS0226665
   MetaNetX MNXR103843

130. RE3238 (RE3238C)
   11-cis-eicosenoyl-CoA + H2O ⇌ Eicosenoic acid + CoA + H+  (cytosol)
   Genes: B578_RS0226665 or WP_000425488.1
   MetaNetX MNXR103844

131. RE3239 (RE3239C)
   cis-13-docosenoyl-CoA + H2O ⇌ CoA + docosenoic acid (C22:1) + H+  (cytosol)
   Genes: WP_000425488.1 or B578_RS0226665
   MetaNetX MNXR103845